AGORA2 Bacillus cereus VD118: Biotin metabolism
Organism: Bacillus cereus VD118
17 reactions and 12 genes.

1. 8-amino-7-oxononanoate synthase (AOXSr), EC 2.3.1.47
   L-alanine + proton + Pimeloyl-CoA <-> 8-Amino-7-oxononanoate + Carbon dioxide + Coenzyme A  (cytosol)

2. adenosylmethionine-8-amino-7-oxononanoate transaminase (AMAOTr), EC 2.6.1.62
   8-Amino-7-oxononanoate + S-Adenosyl-L-methionine <-> S-Adenosyl-4-methylthio-2-oxobutanoate + 7,8-Diaminononanoate  (cytosol)
   Genes: 1053231.3.1816.peg or 1053231.3.3555.peg or 1053231.3.4472.peg

3. dethiobiotin synthase (DBTS), EC 6.3.3.3
   ATP + Carbon dioxide + 7,8-Diaminononanoate -> ADP + Dethiobiotin + 3 proton + hydrogenphosphate  (cytosol)
   Genes: 1053231.3.4471.peg

4. Biotin synthase (BTS4), EC 2.8.1.6
   S-Adenosyl-L-methionine + Dethiobiotin + Sulfur -> Biotin + 5-Deoxyadenosine + proton + L-methionine  (cytosol)
   Genes: 1053231.3.4467.peg

5. Biotin-amide amidohydrolase (BAAH)
   Biotin amide + Water <-> Biotin + Ammonium  (cytosol)
   Genes: IIQ_RS11910 or IIQ_RS01820

6. biotin-carboxyl-carrier-protein:carbon-dioxide ligase (ADP-forming) (BTNCLi)
   Holocarboxylase (biotin covalent bound to Lys residue of apoC) + ATP + Bicarbonate -> ADP + Carboxybiotin-carboxyl-carrier protein + proton + hydrogenphosphate  (cytosol)
   Genes: (IIQ_RS21995 and unknown gene and IIQ_RS21990 and IIQ_RS08660) or WP_016103378.1

7. Biotinidase (Biotin) (BTND1), EC 3.5.1.12
   Biocytin + Water -> Biotin + L-lysine  (cytosol)
   Genes: IIQ_RS11910 or IIQ_RS01820

8. Malonyl-CoA methyltransferase BioC (MALCOAMT), EC 2.1.1.197
   S-Adenosyl-L-methionine + Malonyl-CoA -> S-Adenosyl-L-homocysteine + Malonyl-CoA methyl ester  (cytosol)

9. Malonyl-CoA condensation catalyzed by FabH (MALCOACD)
   proton + Malonyl-[acyl-carrier protein] + Malonyl-CoA methyl ester -> 3-ketoglutaryl-ACP methyl ester + Carbon dioxide + Coenzyme A  (cytosol)

10. 3-ketoacyl-ACP-reductase (FabG) (3OAACPR1)
   3-ketoglutaryl-ACP methyl ester + proton + Nicotinamide adenine dinucleotide phosphate - reduced -> 3-hydroxyglutaryl-ACP methyl ester + Nicotinamide adenine dinucleotide phosphate  (cytosol)

11. 3-hydroxyacyl-ACP-dehydratase (FabZ) (3HACPR1)
   3-hydroxyglutaryl-ACP methyl ester -> Enoylglutaryl-ACP methyl ester + Water  (cytosol)

12. Enoyl-ACP-reductase (FabI) (EACPR1)
   Enoylglutaryl-ACP methyl ester + proton + Nicotinamide adenine dinucleotide phosphate - reduced -> Glutaryl-ACP methyl ester + Nicotinamide adenine dinucleotide phosphate  (cytosol)

13. Glutaryl-ACP condensation catalyzed by FabB or FabF (GACPCD)
   Glutaryl-ACP methyl ester + proton + Malonyl-[acyl-carrier protein] -> 3-ketopimeloyl-ACP methyl ester + acyl carrier protein + Carbon dioxide  (cytosol)

14. 3-ketoacyl-ACP-reductase (FabG) (3OAACPR2)
   3-ketopimeloyl-ACP methyl ester + proton + Nicotinamide adenine dinucleotide phosphate - reduced -> 3-hydroxypimeloyl-ACP methyl ester + Nicotinamide adenine dinucleotide phosphate  (cytosol)

15. 3-hydroxyacyl-ACP-dehydratase (FabZ) (3HACPR2)
   3-hydroxypimeloyl-ACP methyl ester -> Enoylpimeloyl-ACP methyl ester + Water  (cytosol)

16. Enoyl-ACP-reductase (FabI) (EACPR2)
   Enoylpimeloyl-ACP methyl ester + proton + Nicotinamide adenine dinucleotide phosphate - reduced -> Nicotinamide adenine dinucleotide phosphate + Pimeloyl-ACP methyl ester  (cytosol)

17. Cleavage of ester from pimeloyl-ACP methyl ester (BioH) (PMACPME), EC 3.1.1.85
   Water + Pimeloyl-ACP methyl ester -> proton + methanol + Pimeloyl-ACP  (cytosol)
   Genes: 1053231.3.4469_4.peg